2-methyladeninyl adenosylcobamide biosynthesis from adenosylcobinamide-GDP in an organism or community that the file does not name
Subsystem of Prokaryote_Universal (emmamglass/reconstructor), a genome-scale metabolic model of an organism or community that the file does not name. It holds 3 reactions.
The model file names no subsystems; reactions are grouped by the subsystem or pathway that their identifiers have in BiGG, VMH, KEGG or MetaCyc, so a group may be only a fragment of its pathway.

- Nicotinate ribonucleotide + 2-methyladenine <-> H+ + Niacin + 2-methyladenine ribotide phosphate in the cytosol. rxn45902_c, no gene assigned.
- Adenosylcobinamide-GDP + 2-methyladenine ribotide phosphate <-> H+ + GMP + Coalpha-[alpha-(2-methyladenin-9-yl)]-Cobeta-adenosylcobamide 5'-phosphate in the cytosol. rxn47436_c, no gene assigned.
- H2O + Coalpha-[alpha-(2-methyladenin-9-yl)]-Cobeta-adenosylcobamide 5'-phosphate <-> Phosphate + Coalpha-[alpha-(2-methyladenin-7-yl)]-Cobeta-adenosylcobamide in the cytosol. rxn45519_c, no gene assigned.